One subsystem of ModelinRefCondition_e4p (SystemsBioinformatics/cbmpy), a genome-scale metabolic model of an organism or community that the file does not name: 6 reactions.
The model file names no subsystems; reactions are grouped by the subsystem or pathway that their identifiers have in BiGG, VMH, KEGG or MetaCyc, so a group may be only a fragment of its pathway.

- ATP + Adenosine 5'-phosphosulfate -> ADP + H+ + 3'-Phosphoadenylyl sulfate in the cytosol. adenylyl-sulfate kinase (EC 2.7.1.25), no gene assigned.
- 3'-Phosphoadenylyl sulfate + Reduced thioredoxin -> 2 H+ + Adenosine 3',5'-bisphosphate + Sulfite + Oxidized thioredoxin in the cytosol. phosphoadenylyl-sulfate reductase (thioredoxin) (EC 1.8.4.8), no gene assigned.
- H2O + Adenosine 3',5'-bisphosphate -> Phosphate + AMP in the cytosol. 3',5'-bisphosphate nucleotidase (EC 3.1.3.7, 3.1.3.97), no gene assigned.
- Cys-Gly + H2O -> Glycine + L-Cysteine in the cytosol. Alanyl aminopeptidase (cys-gly) (EC 3.4.11.1, 3.4.11.2, 3.4.11.23), no gene assigned.
- 2-Oxoglutarate + L-Cysteine <-> L-Glutamate + Mercaptopyruvate in the cytosol. cysteine transaminase (EC 2.6.1.1, 2.6.1.3), no gene assigned.
- O-Acetyl-L-serine + Hydrogen sulfide -> H+ + Acetate + L-Cysteine in the cytosol. cysteine synthase (EC 2.5.1.47, 2.5.1.65), no gene assigned.

Subsystem: Cysteine Metabolism